A KEGG organism pathway
Organism: Bacillus atrophaeus (Prokaryotes > Bacteria > Bacilli > Bacillus) (part 1 of 2)
Projected from a reference pathway through KEGG orthologs, so not all of it need apply to this organism.

Reaction sequence 1:
1. GTP => 2,5-Diamino-6-(5-phospho-D-ribosylamino)pyrimidin-4(3H)-one. GTP + 4 H2O <=> Formate + 2,5-Diamino-6-(5-phospho-D-ribosylamino)pyrimidin-4(3H)-one + 2 Orthophosphate (R00425, EC 3.5.4.25). Catalysed by 3,4-dihydroxy 2-butanone 4-phosphate synthase / GTP cyclohydrolase II: BATR1942_09510.
2. 2,5-Diamino-6-(5-phospho-D-ribosylamino)pyrimidin-4(3H)-one => 5-Amino-6-(5'-phosphoribosylamino)uracil. 2,5-Diamino-6-(5-phospho-D-ribosylamino)pyrimidin-4(3H)-one + H2O <=> 5-Amino-6-(5'-phosphoribosylamino)uracil + Ammonia (R03459, EC 3.5.4.26). Catalysed by diaminohydroxyphosphoribosylaminopyrimidine deaminase / 5-amino-6-(5-phosphoribosylamino)uracil reductase: BATR1942_09520.
3. 5-Amino-6-(5'-phosphoribosylamino)uracil => 5-Amino-6-(5'-phospho-D-ribitylamino)uracil. 5-Amino-6-(5'-phospho-D-ribitylamino)uracil + NADP+ <=> 5-Amino-6-(5'-phosphoribosylamino)uracil + NADPH + H+ (R03458, EC 1.1.1.193). Catalysed by diaminohydroxyphosphoribosylaminopyrimidine deaminase / 5-amino-6-(5-phosphoribosylamino)uracil reductase: BATR1942_09520.
4. 5-Amino-6-(5'-phospho-D-ribitylamino)uracil => 5-Amino-6-(1-D-ribitylamino)uracil. 5-Amino-6-(5'-phospho-D-ribitylamino)uracil + H2O <=> 5-Amino-6-(1-D-ribitylamino)uracil + Orthophosphate (R07280, EC 3.1.3.104). Catalysed by 5-amino-6-(5-phospho-D-ribitylamino)uracil phosphatase: BATR1942_03195, BATR1942_15815, BATR1942_20735.
5. New starting compound: D-Ribulose 5-phosphate => L-3,4-Dihydroxybutan-2-one 4-phosphate. D-Ribulose 5-phosphate <=> L-3,4-Dihydroxybutan-2-one 4-phosphate + Formate (R07281, EC 4.1.99.12). Catalysed by 3,4-dihydroxy 2-butanone 4-phosphate synthase / GTP cyclohydrolase II: BATR1942_09510.
6. 5-Amino-6-(1-D-ribitylamino)uracil + L-3,4-Dihydroxybutan-2-one 4-phosphate => 6,7-Dimethyl-8-(D-ribityl)lumazine. 5-Amino-6-(1-D-ribitylamino)uracil + L-3,4-Dihydroxybutan-2-one 4-phosphate <=> 6,7-Dimethyl-8-(D-ribityl)lumazine + 2 H2O + Orthophosphate (R04457, EC 2.5.1.78). Catalysed by 6,7-dimethyl-8-ribityllumazine synthase: ribH (BATR1942_09505).
7. 6,7-Dimethyl-8-(D-ribityl)lumazine => Riboflavin. 2 6,7-Dimethyl-8-(D-ribityl)lumazine <=> Riboflavin + 5-Amino-6-(1-D-ribitylamino)uracil (R00066, EC 2.5.1.9). Catalysed by riboflavin synthase: BATR1942_09515.
8. Riboflavin => FMN. ATP + Riboflavin <=> ADP + FMN (R00549, EC 2.7.1.26). Catalysed by riboflavin kinase / FMN adenylyltransferase: BATR1942_06140.
9. FMN => FAD. ATP + FMN <=> Diphosphate + FAD (R00161, EC 2.7.7.2). Catalysed by riboflavin kinase / FMN adenylyltransferase: BATR1942_06140.

Reaction sequence 2:
1. Chorismate <=> Isochorismate (R01717, EC 5.4.4.2). Catalysed by menaquinone-specific isochorismate synthase: BATR1942_13225.
2. Isochorismate => 2-Succinyl-5-enolpyruvyl-6-hydroxy-3-cyclohexene-1-carboxylate. Isochorismate + 2-Oxoglutarate <=> 2-Succinyl-5-enolpyruvyl-6-hydroxy-3-cyclohexene-1-carboxylate + CO2 (R08165, EC 2.2.1.9). Catalysed by 2-succinyl-5-enolpyruvyl-6-hydroxy-3-cyclohexene-1-carboxylate synthase: BATR1942_13220.
3. 2-Succinyl-5-enolpyruvyl-6-hydroxy-3-cyclohexene-1-carboxylate => (1R,6R)-6-Hydroxy-2-succinylcyclohexa-2,4-diene-1-carboxylate. 2-Succinyl-5-enolpyruvyl-6-hydroxy-3-cyclohexene-1-carboxylate <=> (1R,6R)-6-Hydroxy-2-succinylcyclohexa-2,4-diene-1-carboxylate + Pyruvate (R08166, EC 4.2.99.20). Catalysed by 2-succinyl-6-hydroxy-2,4-cyclohexadiene-1-carboxylate synthase: BATR1942_13215.
4. (1R,6R)-6-Hydroxy-2-succinylcyclohexa-2,4-diene-1-carboxylate => 2-Succinylbenzoate. 2-Succinylbenzoate + H2O <=> (1R,6R)-6-Hydroxy-2-succinylcyclohexa-2,4-diene-1-carboxylate (R04031, EC 4.2.1.113). Catalysed by o-succinylbenzoate synthase: BATR1942_13200.
5. 2-Succinylbenzoate => 2-Succinylbenzoyl-CoA. ATP + 2-Succinylbenzoate + CoA <=> AMP + Diphosphate + 2-Succinylbenzoyl-CoA (R04030, EC 6.2.1.26). Catalysed by o-succinylbenzoate---CoA ligase: BATR1942_13205.
6. 2-Succinylbenzoyl-CoA => 1,4-Dihydroxy-2-naphthoyl-CoA. 2-Succinylbenzoyl-CoA <=> 1,4-Dihydroxy-2-naphthoyl-CoA + H2O (R07263, EC 4.1.3.36). Catalysed by naphthoate synthase: BATR1942_13210.
7. 1,4-Dihydroxy-2-naphthoyl-CoA => 1,4-Dihydroxy-2-naphthoate. 1,4-Dihydroxy-2-naphthoyl-CoA + H2O <=> 1,4-Dihydroxy-2-naphthoate + CoA (R07262, EC 3.1.2.28). Catalysed by 1,4-dihydroxy-2-naphthoyl-CoA hydrolase: BATR1942_13685.
8. 1,4-Dihydroxy-2-naphthoate + all-trans-Polyprenyl diphosphate => Demethylmenaquinol. all-trans-Polyprenyl diphosphate + 1,4-Dihydroxy-2-naphthoate <=> Demethylmenaquinol + Diphosphate + CO2 (R10757, EC 2.5.1.74). Catalysed by 1,4-dihydroxy-2-naphthoate polyprenyltransferase: BATR1942_17190.
9. Demethylmenaquinol => Menaquinol. Demethylmenaquinol + S-Adenosyl-L-methionine <=> Menaquinol + S-Adenosyl-L-homocysteine (R09736, EC 2.1.1.163). Catalysed by demethylmenaquinone methyltransferase / 2-methoxy-6-polyprenyl-1,4-benzoquinol methylase: ubiE (BATR1942_09245).

Reaction sequence 3:
1. L-Glutamyl-tRNA(Glu) => (S)-4-Amino-5-oxopentanoate. L-Glutamyl-tRNA(Glu) + NADPH + H+ <=> (S)-4-Amino-5-oxopentanoate + tRNA(Glu) + NADP+ (R04109, EC 1.2.1.70). Catalysed by glutamyl-tRNA reductase: hemA (BATR1942_11855).
2. (S)-4-Amino-5-oxopentanoate => 5-Aminolevulinate. 5-Aminolevulinate <=> (S)-4-Amino-5-oxopentanoate (R02272, EC 5.4.3.8). Catalysed by glutamate-1-semialdehyde 2,1-aminomutase: BATR1942_01930, BATR1942_11830.
3. 5-Aminolevulinate => Porphobilinogen. 2 5-Aminolevulinate <=> Porphobilinogen + 2 H2O (R00036, EC 4.2.1.24). Catalysed by porphobilinogen synthase: BATR1942_11835.
4. Porphobilinogen => Hydroxymethylbilane. 4 Porphobilinogen + H2O <=> Hydroxymethylbilane + 4 Ammonia (R00084, EC 2.5.1.61). Catalysed by hydroxymethylbilane synthase: hemC (BATR1942_11845).
5. Hydroxymethylbilane => Uroporphyrinogen III. Hydroxymethylbilane <=> Uroporphyrinogen III + H2O (R03165, EC 4.2.1.75). Catalysed by uroporphyrinogen-III synthase: hemD (BATR1942_03780), BATR1942_11840; uroporphyrinogen III methyltransferase / synthase: BATR1942_20300.
6. Uroporphyrinogen III => Coproporphyrinogen III. Uroporphyrinogen III <=> Coproporphyrinogen III + 4 CO2 (R03197, EC 4.1.1.37). Catalysed by uroporphyrinogen decarboxylase: hemE (BATR1942_02685).
7. Coproporphyrinogen III => Coproporphyrin III. Coproporphyrinogen III + 3 Oxygen <=> Coproporphyrin III + 3 Hydrogen peroxide (R04178, EC 1.3.3.15). Catalysed by protoporphyrinogen/coproporphyrinogen III oxidase: BATR1942_02695.
8. Coproporphyrin III => Fe-coproporphyrin III. Fe-coproporphyrin III + 2 H+ <=> Coproporphyrin III + Fe2+ (R11329, EC 4.99.1.9). Catalysed by protoporphyrin/coproporphyrin ferrochelatase: BATR1942_02690.
9. Fe-coproporphyrin III => Heme. Fe-coproporphyrin III + 2 Hydrogen peroxide <=> Heme + 2 CO2 + 4 H2O (R11522, EC 1.3.98.5). Catalysed by hydrogen peroxide-dependent heme synthase: BATR1942_16800.

Reaction sequence 4:
1. Sulfur-carrier protein => Adenylyl-[sulfur-carrier protein]. Sulfur-carrier protein + ATP <=> Adenylyl-[sulfur-carrier protein] + Diphosphate (R07459, EC 2.7.7.73). Catalysed by sulfur carrier protein ThiS adenylyltransferase: BATR1942_03495.
2. Adenylyl-[sulfur-carrier protein] => Thiocarboxy-[sulfur-carrier protein]. [Enzyme]-S-sulfanylcysteine + Adenylyl-[sulfur-carrier protein] + Reduced acceptor <=> AMP + Thiocarboxy-[sulfur-carrier protein] + [Enzyme]-cysteine + Acceptor (R07461, EC 2.8.1.4). Catalysed by tRNA uracil 4-sulfurtransferase: BATR1942_12525.
3. New starting compound: Glycine => Iminoglycine. Glycine + Oxygen <=> Iminoglycine + Hydrogen peroxide (R07463, EC 1.4.3.19). Catalysed by glycine oxidase: BATR1942_03480.
4. 1-Deoxy-D-xylulose 5-phosphate + Iminoglycine + Thiocarboxy-[sulfur-carrier protein] => 2-[(2R,5Z)-2-Carboxy-4-methylthiazol-5(2H)-ylidene]ethyl phosphate. 1-Deoxy-D-xylulose 5-phosphate + Iminoglycine + Thiocarboxy-[sulfur-carrier protein] <=> 2-[(2R,5Z)-2-Carboxy-4-methylthiazol-5(2H)-ylidene]ethyl phosphate + Sulfur-carrier protein + 2 H2O (R10247, EC 2.8.1.10). Catalysed by thiazole synthase: thiG (BATR1942_03490).
5. 2-[(2R,5Z)-2-Carboxy-4-methylthiazol-5(2H)-ylidene]ethyl phosphate <=> 2-(2-Carboxy-4-methylthiazol-5-yl)ethyl phosphate (R09977, EC 5.3.99.10). Catalysed by thiazole tautomerase (transcriptional regulator TenI): BATR1942_03475.
6. New starting compound: Aminoimidazole ribotide => 4-Amino-2-methyl-5-(phosphooxymethyl)pyrimidine. Aminoimidazole ribotide + S-Adenosyl-L-methionine <=> 4-Amino-2-methyl-5-(phosphooxymethyl)pyrimidine + 5'-Deoxyadenosine + L-Methionine + Formate + CO (R03472, EC 4.1.99.17). Catalysed by phosphomethylpyrimidine synthase: BATR1942_01990.
7. 4-Amino-2-methyl-5-(phosphooxymethyl)pyrimidine => 4-Amino-5-hydroxymethyl-2-methylpyrimidine diphosphate. ATP + 4-Amino-2-methyl-5-(phosphooxymethyl)pyrimidine <=> ADP + 4-Amino-5-hydroxymethyl-2-methylpyrimidine diphosphate (R04509, EC 2.7.4.7). Catalysed by hydroxymethylpyrimidine/phosphomethylpyrimidine kinase: BATR1942_03500.
8. 4-Amino-5-hydroxymethyl-2-methylpyrimidine diphosphate + 2-(2-Carboxy-4-methylthiazol-5-yl)ethyl phosphate => Thiamin monophosphate. 4-Amino-5-hydroxymethyl-2-methylpyrimidine diphosphate + 2-(2-Carboxy-4-methylthiazol-5-yl)ethyl phosphate <=> Thiamin monophosphate + Diphosphate + CO2 (R10712, EC 2.5.1.3). Catalysed by thiamine-phosphate pyrophosphorylase: thiE (BATR1942_17065).
9. Thiamin monophosphate => Thiamin diphosphate. ATP + Thiamin monophosphate <=> ADP + Thiamin diphosphate (R00617, EC 2.7.4.16). Catalysed by thiamine-monophosphate kinase: BATR1942_00470.

Reaction sequence 5:
1. L-Glutamyl-tRNA(Glu) => (S)-4-Amino-5-oxopentanoate. Reaction R04109 (hemA), as in step 1 of reaction sequence 3.
2. (S)-4-Amino-5-oxopentanoate => 5-Aminolevulinate. Reaction R02272 (BATR1942_01930, BATR1942_11830), as in step 2 of reaction sequence 3.
3. 5-Aminolevulinate => Porphobilinogen. Reaction R00036 (BATR1942_11835), as in step 3 of reaction sequence 3.
4. Porphobilinogen => Hydroxymethylbilane. Reaction R00084 (hemC), as in step 4 of reaction sequence 3.
5. Hydroxymethylbilane => Uroporphyrinogen III. Reaction R03165 (hemD, BATR1942_11840, BATR1942_20300), as in step 5 of reaction sequence 3.
6. Uroporphyrinogen III => Precorrin 2. 2 S-Adenosyl-L-methionine + Uroporphyrinogen III <=> 2 S-Adenosyl-L-homocysteine + Precorrin 2 (R03194, EC 2.1.1.107). Catalysed by uroporphyrin-III C-methyltransferase: BATR1942_05600; uroporphyrinogen III methyltransferase / synthase: BATR1942_20300.
7. Precorrin 2 => Sirohydrochlorin. Precorrin 2 + NAD+ <=> Sirohydrochlorin + NADH + H+ (R03947, EC 1.3.1.76). Catalysed by precorrin-2 dehydrogenase: BATR1942_05610.
8. Sirohydrochlorin => Siroheme. Siroheme + 2 H+ <=> Fe2+ + Sirohydrochlorin (R02864, EC 4.99.1.4). Catalysed by sirohydrochlorin ferrochelatase: BATR1942_05605.

Reaction sequence 6 (genes listed for only part of it):
1. GTP => Formamidopyrimidine nucleoside triphosphate. GTP + H2O <=> Formamidopyrimidine nucleoside triphosphate (R00428, EC 3.5.4.16). Catalysed by GTP cyclohydrolase IA: folE (BATR1942_09260); GTP cyclohydrolase IB: BATR1942_20330.
2. Formamidopyrimidine nucleoside triphosphate => 2,5-Diaminopyrimidine nucleoside triphosphate. Formamidopyrimidine nucleoside triphosphate + H2O <=> 2,5-Diaminopyrimidine nucleoside triphosphate + Formate (R05046, EC 3.5.4.16). Catalysed by GTP cyclohydrolase IA: folE; GTP cyclohydrolase IB: BATR1942_20330.
3. 2,5-Diaminopyrimidine nucleoside triphosphate <=> 2,5-Diamino-6-(5'-triphosphoryl-3',4'-trihydroxy-2'-oxopentyl)-amino-4-oxopyrimidine (R05048, EC 3.5.4.16). Catalysed by GTP cyclohydrolase IA: folE; GTP cyclohydrolase IB: BATR1942_20330.
4. 2,5-Diamino-6-(5'-triphosphoryl-3',4'-trihydroxy-2'-oxopentyl)-amino-4-oxopyrimidine => 7,8-Dihydroneopterin 3'-triphosphate. 7,8-Dihydroneopterin 3'-triphosphate + H2O <=> 2,5-Diamino-6-(5'-triphosphoryl-3',4'-trihydroxy-2'-oxopentyl)-amino-4-oxopyrimidine (R04639, EC 3.5.4.16). Catalysed by GTP cyclohydrolase IA: folE; GTP cyclohydrolase IB: BATR1942_20330.
5. 7,8-Dihydroneopterin 3'-triphosphate => Dihydroneopterin phosphate. Reaction R04638. No gene is listed for this step.
6. Dihydroneopterin phosphate => 7,8-Dihydroneopterin. Reaction R04621. No gene is listed for this step.
- Alternative to steps 5-6: 7,8-Dihydroneopterin 3'-triphosphate => 7,8-Dihydroneopterin. 7,8-Dihydroneopterin 3'-triphosphate + 3 H2O <=> 7,8-Dihydroneopterin + 3 Orthophosphate (R04620, EC 3.1.3.1). Catalysed by alkaline phosphatase: BATR1942_00395, BATR1942_02305; alkaline phosphatase D: BATR1942_19965.
7. 7,8-Dihydroneopterin => 6-(Hydroxymethyl)-7,8-dihydropterin. 7,8-Dihydroneopterin <=> Glycolaldehyde + 6-(Hydroxymethyl)-7,8-dihydropterin (R03504, EC 4.1.2.25). Catalysed by 7,8-dihydroneopterin aldolase/epimerase/oxygenase: BATR1942_19000.
8. 6-(Hydroxymethyl)-7,8-dihydropterin => 6-Hydroxymethyl-7,8-dihydropterin diphosphate. ATP + 6-(Hydroxymethyl)-7,8-dihydropterin <=> AMP + 6-Hydroxymethyl-7,8-dihydropterin diphosphate (R03503, EC 2.7.6.3). Catalysed by 2-amino-4-hydroxy-6-hydroxymethyldihydropteridine diphosphokinase: BATR1942_19005.
9. From the product of step 7: 6-(Hydroxymethyl)-7,8-dihydropterin => Dihydropteroate. 6-(Hydroxymethyl)-7,8-dihydropterin + 4-Aminobenzoate <=> Dihydropteroate + H2O (R03066, EC 2.5.1.15). Catalysed by dihydropteroate synthase: BATR1942_18995.
10. From the product of step 8: 6-Hydroxymethyl-7,8-dihydropterin diphosphate => Dihydropteroate. 6-Hydroxymethyl-7,8-dihydropterin diphosphate + 4-Aminobenzoate <=> Diphosphate + Dihydropteroate (R03067, EC 2.5.1.15). Catalysed by dihydropteroate synthase: BATR1942_18995.
11. Dihydropteroate => Dihydrofolate. ATP + Dihydropteroate + L-Glutamate <=> ADP + Orthophosphate + Dihydrofolate (R02237, EC 6.3.2.12, 6.3.2.17). Catalysed by dihydrofolate synthase / folylpolyglutamate synthase: BATR1942_11805.
12. Dihydrofolate <=> Tetrahydrofolate. Tetrahydrofolate + NAD+ <=> Dihydrofolate + NADH + H+ (R00936, EC 1.5.1.3). Catalysed by dihydrofolate reductase: BATR1942_08755. Alternatively: Tetrahydrofolate + NADP+ <=> Dihydrofolate + NADPH + H+ (R00939, EC 1.5.1.3). Catalysed by dihydrofolate reductase: BATR1942_08755.

Reaction sequence 7:
1. UMP <=> UDP. ATP + UMP <=> ADP + UDP (R00158, EC 2.7.4.22). Catalysed by uridylate kinase: pyrH (BATR1942_06055).
2. UDP <=> UTP. ATP + UDP <=> ADP + UTP (R00156, EC 2.7.4.6). Catalysed by nucleoside-diphosphate kinase: ndk (BATR1942_09235).
3. UTP => CTP. ATP + UTP + Ammonia <=> ADP + Orthophosphate + CTP (R00571, EC 6.3.4.2). Catalysed by CTP synthase: pyrG (BATR1942_16535). Alternatively: ATP + UTP + L-Glutamine + H2O <=> ADP + Orthophosphate + CTP + L-Glutamate (R00573, EC 6.3.4.2). Catalysed by CTP synthase: pyrG.
4. CTP <=> CDP. ATP + CDP <=> ADP + CTP (R00570, EC 2.7.4.6). Catalysed by nucleoside-diphosphate kinase: ndk.

Reaction sequence 8:
1. L-Aspartate => Iminoaspartate. L-Aspartate + Oxygen <=> Iminoaspartate + Hydrogen peroxide (R00481, EC 1.4.3.16). Catalysed by L-aspartate oxidase: BATR1942_11700.
2. Iminoaspartate => Quinolinate. Quinolinate + 2 H2O + Orthophosphate <=> Iminoaspartate + Glycerone phosphate (R04292, EC 2.5.1.72). Catalysed by quinolinate synthase: BATR1942_11690.
3. Quinolinate => Nicotinate D-ribonucleotide. Nicotinate D-ribonucleotide + Diphosphate + CO2 <=> Quinolinate + 5-Phospho-alpha-D-ribose 1-diphosphate (R03348, EC 2.4.2.19). Catalysed by nicotinate-nucleotide pyrophosphorylase (carboxylating): BATR1942_11695.
4. Nicotinate D-ribonucleotide => Deamino-NAD+. ATP + Nicotinate D-ribonucleotide <=> Diphosphate + Deamino-NAD+ (R03005, EC 2.7.7.18). Catalysed by nicotinate-nucleotide adenylyltransferase: nadD (BATR1942_11140).
5. Deamino-NAD+ => NAD+. ATP + Deamino-NAD+ + Ammonia <=> AMP + Diphosphate + NAD+ (R00189, EC 6.3.1.5). Catalysed by NAD+ synthase: nadE (BATR1942_20205).

Reaction sequence 9:
1. L-Valine <=> 3-Methyl-2-oxobutanoic acid. L-Valine + 2-Oxoglutarate <=> 3-Methyl-2-oxobutanoic acid + L-Glutamate (R01214, EC 2.6.1.42). Catalysed by branched-chain amino acid aminotransferase: BATR1942_17230, BATR1942_19840.
2. 3-Methyl-2-oxobutanoic acid => 2-Dehydropantoate. 5,10-Methylenetetrahydrofolate + 3-Methyl-2-oxobutanoic acid + H2O <=> Tetrahydrofolate + 2-Dehydropantoate (R01226, EC 2.1.2.11). Catalysed by 3-methyl-2-oxobutanoate hydroxymethyltransferase: panB (BATR1942_09080).
3. 2-Dehydropantoate => (R)-Pantoate. (R)-Pantoate + NADP+ <=> 2-Dehydropantoate + NADPH + H+ (R02472, EC 1.1.1.169). Catalysed by 2-dehydropantoate 2-reductase: BATR1942_04985, BATR1942_05345, BATR1942_11250.
4. New starting compound: L-Aspartate => beta-Alanine. L-Aspartate <=> beta-Alanine + CO2 (R00489, EC 4.1.1.11). Catalysed by aspartate 1-decarboxylase: BATR1942_09070.
5. (R)-Pantoate + beta-Alanine => Pantothenate. ATP + (R)-Pantoate + beta-Alanine <=> AMP + Diphosphate + Pantothenate (R02473, EC 6.3.2.1). Catalysed by pantoate--beta-alanine ligase: panC (BATR1942_09075).

Reaction sequence 10:
1. Pantothenate => D-4'-Phosphopantothenate. ATP + Pantothenate <=> ADP + D-4'-Phosphopantothenate (R03018, EC 2.7.1.33). Catalysed by type I pantothenate kinase: BATR1942_10185; type III pantothenate kinase: BATR1942_18960.
2. D-4'-Phosphopantothenate => (R)-4'-Phosphopantothenoyl-L-cysteine. CTP + D-4'-Phosphopantothenate + L-Cysteine <=> CMP + Diphosphate + (R)-4'-Phosphopantothenoyl-L-cysteine (R04231, EC 6.3.2.5). Catalysed by phosphopantothenoylcysteine decarboxylase / phosphopantothenate---cysteine ligase: BATR1942_05645.
3. (R)-4'-Phosphopantothenoyl-L-cysteine => Pantetheine 4'-phosphate. (R)-4'-Phosphopantothenoyl-L-cysteine <=> Pantetheine 4'-phosphate + CO2 (R03269, EC 4.1.1.36). Catalysed by phosphopantothenoylcysteine decarboxylase / phosphopantothenate---cysteine ligase: BATR1942_05645.
4. Pantetheine 4'-phosphate => Dephospho-CoA. ATP + Pantetheine 4'-phosphate <=> Diphosphate + Dephospho-CoA (R03035, EC 2.7.7.3). Catalysed by pantetheine-phosphate adenylyltransferase: coaD (BATR1942_05295).
5. Dephospho-CoA => CoA. ATP + Dephospho-CoA <=> ADP + CoA (R00130, EC 2.7.1.24). Catalysed by dephospho-CoA kinase: coaE (BATR1942_12315).

Reaction sequence 11 (genes listed for only part of it):
1. Pimeloyl-[acyl-carrier protein] => 8-Amino-7-oxononanoate. Pimeloyl-[acyl-carrier protein] + L-Alanine <=> 8-Amino-7-oxononanoate + Acyl-carrier protein + CO2 (R10124, EC 2.3.1.47). Catalysed by 8-amino-7-oxononanoate synthase: BATR1942_12900.
2. New starting compound: Pimeloyl-CoA => 8-Amino-7-oxononanoate. Pimeloyl-CoA + L-Alanine <=> 8-Amino-7-oxononanoate + CoA + CO2 (R03210, EC 2.3.1.47). Catalysed by 8-amino-7-oxononanoate synthase: BATR1942_12900.
3. 8-Amino-7-oxononanoate => 7,8-Diaminononanoate. Reaction R03231. No gene is listed for this step.
- Alternative to step 3: 8-Amino-7-oxononanoate => 7,8-Diaminononanoate. L-Lysine + 8-Amino-7-oxononanoate <=> L-2-Aminoadipate 6-semialdehyde + 7,8-Diaminononanoate (R10699, EC 2.6.1.105). Catalysed by lysine---8-amino-7-oxononanoate aminotransferase: BATR1942_12905.
4. 7,8-Diaminononanoate => Dethiobiotin. ATP + 7,8-Diaminononanoate + CO2 <=> ADP + Orthophosphate + Dethiobiotin (R03182, EC 6.3.3.3). Catalysed by dethiobiotin synthetase: bioD (BATR1942_12895).
5. Dethiobiotin => Biotin. Dethiobiotin + Sulfur donor + 2 S-Adenosyl-L-methionine + 2 e- + 2 H+ <=> Biotin + 2 L-Methionine + 2 5'-Deoxyadenosine (R01078, EC 2.8.1.6). Catalysed by biotin synthase: BATR1942_12890.

Reaction sequence 12:
1. GTP => (8S)-3',8-Cyclo-7,8-dihydroguanosine 5'-triphosphate. GTP + S-Adenosyl-L-methionine + Reduced acceptor <=> (8S)-3',8-Cyclo-7,8-dihydroguanosine 5'-triphosphate + 5'-Deoxyadenosine + L-Methionine + Acceptor (R09394, EC 4.1.99.22). Catalysed by GTP 3',8-cyclase: moaA (BATR1942_16305).
2. (8S)-3',8-Cyclo-7,8-dihydroguanosine 5'-triphosphate => Precursor Z. (8S)-3',8-Cyclo-7,8-dihydroguanosine 5'-triphosphate + H2O <=> Precursor Z + Diphosphate (R11372, EC 4.6.1.17). Catalysed by cyclic pyranopterin monophosphate synthase: moaC (BATR1942_00500).
3. Precursor Z => Molybdopterin. Precursor Z + 2 Thiocarboxy-[sulfur-carrier protein] <=> Molybdopterin + 2 Sulfur-carrier protein (R09395, EC 2.8.1.12). Catalysed by molybdopterin synthase catalytic subunit: BATR1942_04915.

This pathway is Biosynthesis of cofactors - Bacillus atrophaeus.
KEGG pathway bae01240
Class: Pathway map
